One subsystem of curated_model_2017_09_19_14:51:44 (gulermalaria/iPfal17_curation), a genome-scale metabolic model of an organism or community that the file does not name: 10 reactions and 8 genes.
The model file names no subsystems; reactions are grouped by the subsystem or pathway that their identifiers have in BiGG, VMH, KEGG or MetaCyc, so a group may be only a fragment of its pathway.

1. phenylalanine(histidine) transaminase, EC 2.6.1.1, 2.6.1.5, 2.6.1.57
   2_Oxoglutarate + L_Phenylalanine <=> L_Glutamate + Phenylpyruvate  (cytoplasm)
   Genes: PFB0200c

2. Tyrosine transaminase, EC 2.6.1.1, 2.6.1.5, 2.6.1.57
   2_Oxoglutarate + L_Tyrosine <=> 3 4 Hydroxyphenyl pyruvate + L_Glutamate  (cytoplasm)
   Genes: PFB0200c

3. 3-deoxy-7-phosphoheptulonate synthase, EC 2.5.1.54
   D Erythrose 4 phosphate + H2O + Phosphoenolpyruvate => 2 Dehydro 3 deoxy D arabino heptonate 7 phosphate + Phosphate  (cytoplasm)

4. 3-dehydroquinate synthase, EC 4.2.3.4
   2 Dehydro 3 deoxy D arabino heptonate 7 phosphate => 3_Dehydroquinate + Phosphate  (cytoplasm)

5. 3-dehydroquinate dehydratase, EC 4.2.1.10
   3_Dehydroquinate => 3_Dehydroshikimate + H2O  (cytoplasm)

6. shikimate dehydrogenase, EC 1.1.1.25, 1.1.1.282
   3_Dehydroshikimate + H + Nicotinamide adenine dinucleotide phosphate reduced <=> NADP+ + Shikimate  (cytoplasm)

7. Shikimate kinase, EC 2.7.1.71
   ATP + Shikimate => ADP + H + Shikimate 5 phosphate  (cytoplasm)
   Genes: PF02_0059 and PF02_0060 and PF3D7_0206400 and PFB0279w and PFB0280w

8. 3-phosphoshikimate 1-carboxyvinyltransferase, EC 2.5.1.19
   Phosphoenolpyruvate + Shikimate 5 phosphate <=> 5 O 1 Carboxyvinyl 3 phosphoshikimate + Phosphate  (cytoplasm)
   Genes: PFB0280w

9. chorismate synthase, EC 4.2.3.5
   5 O 1 Carboxyvinyl 3 phosphoshikimate => chorismate + Phosphate  (cytoplasm)
   Genes: PFF1105c

10. anthranilate synthase, EC 4.1.3.27
   chorismate + L_Glutamine => Anthranilate + L_Glutamate + H + Pyruvate  (cytoplasm)
   Genes: MAL13P1_319

Genes: PFB0200c, MAL13P1_319, PFF1105c, PFB0280w, PF02_0059, PF02_0060, PF3D7_0206400, PFB0279w

Subsystem: Tyrosine, Tryptophan, and Phenylalanine Metabolism